One subsystem of AGORA 1.03 Cryptobacterium curtum DSM 15641, a genome-scale metabolic model of Cryptobacterium curtum DSM 15641: 11 reactions and 13 genes.

1. 3-deoxy-D-arabino-heptulosonate 7-phosphate synthetase, EC 2.5.1.54
   D-Erythrose 4-phosphate + H2O + Phosphoenolpyruvate -> 2-Dehydro-3-deoxy-D-arabino-heptonate 7-phosphate + phosphate  (cytosol)
   Genes: g.1643.peg.1164 and unknown genes

2. 3-dehydroquinate synthase, EC 4.2.3.4
   2-Dehydro-3-deoxy-D-arabino-heptonate 7-phosphate -> 3-Dehydroquinate + phosphate  (cytosol)
   Genes: g.1643.peg.136

3. 3-dehydroquinate dehydratase, irreversible, EC 4.2.1.10
   3-Dehydroquinate -> 3-Dehydroshikimate + H2O  (cytosol)
   Genes: g.1643.peg.240

4. shikimate dehydrogenase, EC 1.1.1.25, 1.1.1.282
   3-Dehydroshikimate + H+ + NADPH <-> NADP+ + Shikimate  (cytosol)
   Genes: g.1643.peg.33 or g.1643.peg.194

5. shikimate kinase, EC 2.7.1.71
   ATP + Shikimate -> ADP + H+ + Shikimate 5-phosphate  (cytosol)
   Genes: 469378.4.peg.1231 or 469378.4.peg.940

6. 3-phosphoshikimate 1-carboxyvinyltransferase, EC 2.5.1.19
   Phosphoenolpyruvate + Shikimate 5-phosphate <-> 5-O-(1-Carboxyvinyl)-3-phosphoshikimate + phosphate  (cytosol)
   Genes: 469378.4.peg.371

7. chorismate synthase, EC 4.2.3.5
   5-O-(1-Carboxyvinyl)-3-phosphoshikimate -> chorismate + phosphate  (cytosol)
   Genes: 469378.4.peg.212

8. chorismate mutase, EC 5.4.99.5
   chorismate -> Prephenate  (cytosol)
   Genes: 469378.4.peg.688

9. L-arogenate:2-oxoglutarate aminotransferase
   L-Arogenate + Oxaloacetate <-> L-aspartate(1-) + Prephenate  (cytosol)
   Genes: 469378.4.peg.1296

10. prephenate dehydratase, EC 4.2.1.51, 4.2.1.91
   H+ + Prephenate -> CO2 + H2O + keto-phenylpyruvate  (cytosol)
   Genes: 469378.4.peg.534

11. Phenylalanine Transaminase, EC 2.6.1.1, 2.6.1.5, 2.6.1.57
   2-Oxoglutarate + L-phenylalanine <-> L-glutamate(1-) + keto-phenylpyruvate  (cytosol)
   Genes: g.1643.peg.642

Genes: 469378.4.peg.688, 469378.4.peg.212, g.1643.peg.1164, g.1643.peg.136, g.1643.peg.240, 469378.4.peg.1296, g.1643.peg.642, 469378.4.peg.534, 469378.4.peg.371, g.1643.peg.33, g.1643.peg.194, 469378.4.peg.1231, 469378.4.peg.940

Subsystem: Phenylalanine metabolism